ModelinRefCondition_allSinks (SystemsBioinformatics/cbmpy): Vitamins and Cofactor Biosynthesis
Organism: an organism or community that the file does not name
4 reactions.
The model file names no subsystems; reactions are grouped by the subsystem or pathway that their identifiers have in BiGG, VMH, KEGG or MetaCyc, so a group may be only a fragment of its pathway.

- Nicotinamide adenine dinucleotide - reduced + 2 Cob(II)yrinate a,c diamide => H+ + Nicotinamide adenine dinucleotide + 2 Cob(I)yrinate a,c diamide in the cytosol. cob(II)yrinic acid a,c-diamide reductase, no gene assigned.
- CTP + L-Cysteine + D-4'-Phosphopantothenate => H+ + Phosphate + CDP + N-((R)-4-Phosphopantothenoyl)-L-cysteine in the cytosol. phosphopantothenate-cysteine ligase (EC 6.3.2.5), no gene assigned.
- ATP + Adenosyl cobyrinate hexaamide, Adenosylcobyric acid + D-1-Aminopropan-2-ol O-phosphate => ADP + H+ + Adenosyl cobinamide phosphate + Phosphate in the cytosol. adenosylcobinamide-phosphate synthase (EC 6.3.1.10), no gene assigned.
- ATP + Adenosyl cobyrinate hexaamide, Adenosylcobyric acid + 1-Aminopropan-2-ol => ADP + H+ + Phosphate + Adenosyl cobinamide in the cytosol. adenosylcobinamide-phosphate synthase (EC 6.3.1.10), no gene assigned.